A KEGG organism pathway
Organism: Rhizobium binxianense (Prokaryotes > Bacteria > Alphaproteobacteria > Rhizobium)
Genes are placed on KEGG's reference pathway by orthology. The organism may not use every step.

[Reaction sequence 1]
Step 1: D-Fructose 6-phosphate => D-Glucosamine 6-phosphate. L-Glutamine + D-Fructose 6-phosphate <=> L-Glutamate + D-Glucosamine 6-phosphate (R00768, EC 2.6.1.16). Catalysed by glutamine---fructose-6-phosphate transaminase (isomerizing): glmS (PO860_08900), PO860_19625.
Step 2: D-Glucosamine 6-phosphate => alpha-D-Glucosamine 1-phosphate. alpha-D-Glucosamine 1-phosphate <=> D-Glucosamine 6-phosphate (R02060, EC 5.4.2.10). Catalysed by phosphoglucosamine mutase: glmM (PO860_16565).
Step 3: alpha-D-Glucosamine 1-phosphate => N-Acetyl-alpha-D-glucosamine 1-phosphate. Acetyl-CoA + alpha-D-Glucosamine 1-phosphate <=> CoA + N-Acetyl-alpha-D-glucosamine 1-phosphate (R05332, EC 2.3.1.157). Catalysed by bifunctional UDP-N-acetylglucosamine pyrophosphorylase / glucosamine-1-phosphate N-acetyltransferase: glmU (PO860_08895).
Step 4: N-Acetyl-alpha-D-glucosamine 1-phosphate => UDP-N-acetyl-alpha-D-glucosamine. UTP + N-Acetyl-alpha-D-glucosamine 1-phosphate <=> Diphosphate + UDP-N-acetyl-alpha-D-glucosamine (R00416, EC 2.7.7.23). Catalysed by bifunctional UDP-N-acetylglucosamine pyrophosphorylase / glucosamine-1-phosphate N-acetyltransferase: glmU.
Step 5: UDP-N-acetyl-alpha-D-glucosamine => UDP-N-acetyl-3-(1-carboxyvinyl)-D-glucosamine. Phosphoenolpyruvate + UDP-N-acetyl-alpha-D-glucosamine <=> UDP-N-acetyl-3-(1-carboxyvinyl)-D-glucosamine + Orthophosphate (R00660, EC 2.5.1.7). Catalysed by UDP-N-acetylglucosamine 1-carboxyvinyltransferase: murA (PO860_01225).
Step 6: UDP-N-acetyl-3-(1-carboxyvinyl)-D-glucosamine => UDP-N-acetylmuramate. UDP-N-acetylmuramate + NAD+ <=> UDP-N-acetyl-3-(1-carboxyvinyl)-D-glucosamine + NADH + H+ (R03191, EC 1.3.1.98). Catalysed by UDP-N-acetylmuramate dehydrogenase: murB (PO860_13430). Alternatively: UDP-N-acetylmuramate + NADP+ <=> UDP-N-acetyl-3-(1-carboxyvinyl)-D-glucosamine + NADPH + H+ (R03192, EC 1.3.1.98). Catalysed by UDP-N-acetylmuramate dehydrogenase: murB.

[Reaction sequence 2]
Step 1: alpha-D-Glucose => alpha-D-Glucose 6-phosphate. ATP + alpha-D-Glucose <=> ADP + alpha-D-Glucose 6-phosphate (R01786, EC 2.7.1.2). Catalysed by glucokinase: PO860_21200.
Step 2: alpha-D-Glucose 6-phosphate => D-Glucose 1-phosphate. D-Glucose 1-phosphate <=> alpha-D-Glucose 6-phosphate (R00959, EC 5.4.2.2). Catalysed by phosphoglucomutase: PO860_17350.
Step 3: D-Glucose 1-phosphate => UDP-glucose. UTP + D-Glucose 1-phosphate <=> Diphosphate + UDP-glucose (R00289, EC 2.7.7.9). Catalysed by UTP--glucose-1-phosphate uridylyltransferase: galU (PO860_17155).

[Reaction sequence 3]
Step 1: UDP-glucose => UDP-glucuronate. UDP-glucose + H2O + 2 NAD+ <=> UDP-glucuronate + 2 NADH + 2 H+ (R00286, EC 1.1.1.22). Catalysed by UDPglucose 6-dehydrogenase: PO860_15430.
Step 2: UDP-glucuronate => UDP-D-xylose. UDP-glucuronate <=> UDP-D-xylose + CO2 (R01384, EC 4.1.1.35). Catalysed by UDP-glucuronate decarboxylase: PO860_00950, PO860_15240, PO860_20645.
Step 3: UDP-D-xylose <=> UDP-L-arabinose. UDP-L-arabinose <=> UDP-D-xylose (R01473, EC 5.1.3.5). Catalysed by UDP-arabinose 4-epimerase: galE (PO860_00945), galE (PO860_20650).

[Reaction sequence 4]
Step 1: UDP-N-acetyl-alpha-D-glucosamine => UDP-2-acetamido-4-dehydro-2,6-dideoxyglucose. UDP-N-acetyl-alpha-D-glucosamine <=> UDP-2-acetamido-4-dehydro-2,6-dideoxyglucose + H2O (R10266, EC 4.2.1.135). Catalysed by UDP-N-acetylglucosamine 4,6-dehydratase: PO860_02045.
Step 2: UDP-2-acetamido-4-dehydro-2,6-dideoxyglucose => UDP-2-acetamido-2,6-dideoxy-alpha-D-glucose. UDP-2-acetamido-4-dehydro-2,6-dideoxyglucose + NADPH + H+ <=> UDP-2-acetamido-2,6-dideoxy-alpha-D-glucose + NADP+ (R12556, EC 1.1.1.426). Catalysed by UDP-N-acetyl-alpha-D-quinovosamine dehydrogenase: PO860_13425. Alternatively: UDP-2-acetamido-4-dehydro-2,6-dideoxyglucose + NADH + H+ <=> UDP-2-acetamido-2,6-dideoxy-alpha-D-glucose + NAD+ (R12760, EC 1.1.1.426). Catalysed by UDP-N-acetyl-alpha-D-quinovosamine dehydrogenase: PO860_13425.

[Reaction sequence 5]
Step 1: GDP-mannose => GDP-4-dehydro-6-deoxy-D-mannose. GDP-mannose <=> GDP-4-dehydro-6-deoxy-D-mannose + H2O (R00888, EC 4.2.1.47). Catalysed by GDPmannose 4,6-dehydratase: gmd (PO860_02105).
Step 2: GDP-4-dehydro-6-deoxy-D-mannose => GDP-L-fucose. GDP-L-fucose + NADP+ <=> GDP-4-dehydro-6-deoxy-D-mannose + NADPH + H+ (R05692, EC 1.1.1.271). Catalysed by GDP-L-fucose synthase: PO860_02110.

[Reaction sequence 6 (genes listed for only part of it)]
Step 1: D-Ribulose 5-phosphate => D-Arabinose 5-phosphate. D-Arabinose 5-phosphate <=> D-Ribulose 5-phosphate (R01530, EC 5.3.1.13). Catalysed by arabinose-5-phosphate isomerase: PO860_17145.
Step 2: D-Arabinose 5-phosphate => 3-Deoxy-D-manno-octulosonate 8-phosphate. 3-Deoxy-D-manno-octulosonate 8-phosphate + Orthophosphate <=> Phosphoenolpyruvate + D-Arabinose 5-phosphate + H2O (R03254, EC 2.5.1.55). Catalysed by 2-dehydro-3-deoxyphosphooctonate aldolase (KDO 8-P synthase): kdsA (PO860_08370).
Step 3: 3-Deoxy-D-manno-octulosonate 8-phosphate => 3-Deoxy-D-manno-octulosonate. Reaction R03350. No gene is listed for this step.
Step 4: 3-Deoxy-D-manno-octulosonate => CMP-3-deoxy-D-manno-octulosonate. CTP + 3-Deoxy-D-manno-octulosonate <=> Diphosphate + CMP-3-deoxy-D-manno-octulosonate (R03351, EC 2.7.7.38). Catalysed by 3-deoxy-manno-octulosonate cytidylyltransferase (CMP-KDO synthetase): PO860_20980.

[Reaction sequence 7 (genes listed for only part of it)]
Step 1: 1,6-Anhydro-N-acetyl-beta-muramate => N-Acetylmuramic acid 6-phosphate. ATP + 1,6-Anhydro-N-acetyl-beta-muramate + H2O <=> ADP + N-Acetylmuramic acid 6-phosphate (R12755, EC 2.7.1.170). Catalysed by anhydro-N-acetylmuramic acid kinase: PO860_09745.
Step 2: N-Acetylmuramic acid 6-phosphate => N-Acetylmuramate. Reaction R11785. No gene is listed for this step.
Step 3: N-Acetylmuramate => N-Acetylmuramic acid alpha-1-phosphate. N-Acetylmuramate + ATP <=> N-Acetylmuramic acid alpha-1-phosphate + ADP (R11024, EC 2.7.1.221). Catalysed by N-acetylmuramate 1-kinase: tsaE (PO860_20415).
Step 4: N-Acetylmuramic acid alpha-1-phosphate => UDP-N-acetylmuramate. N-Acetylmuramic acid alpha-1-phosphate + UTP <=> UDP-N-acetylmuramate + Diphosphate (R11025, EC 2.7.7.99). Catalysed by N-acetyl-alpha-D-muramate 1-phosphate uridylyltransferase: PO860_20410.

[Reaction sequence 8 (genes listed for only part of it)]
Step 1: D-Glucose 1-phosphate => CDP-glucose. CTP + D-Glucose 1-phosphate <=> Diphosphate + CDP-glucose (R00956, EC 2.7.7.33). Catalysed by glucose-1-phosphate cytidylyltransferase: rfbF (PO860_21525).
Step 2: CDP-glucose => CDP-4-dehydro-6-deoxy-D-glucose. CDP-glucose <=> CDP-4-dehydro-6-deoxy-D-glucose + H2O (R02426, EC 4.2.1.45). Catalysed by CDP-glucose 4,6-dehydratase: rfbG (PO860_21520).
Step 3: CDP-4-dehydro-6-deoxy-D-glucose => CDP-4-dehydro-3,6-dideoxy-D-glucose. Reaction R03391 or R03392. No gene is listed for this step.
Step 4: CDP-4-dehydro-3,6-dideoxy-D-glucose => CDP-abequose. Reaction R08711. No gene is listed for this step.

[Further reactions]
D-Mannose 1-phosphate => GDP-mannose. GTP + D-Mannose 1-phosphate <=> Diphosphate + GDP-mannose (R00885, EC 2.7.7.13). Catalysed by mannose-1-phosphate guanylyltransferase: PO860_15465.
dTDP-4-oxo-6-deoxy-D-glucose <=> dTDP-4-dehydro-beta-L-rhamnose (R06514, EC 5.1.3.13). Catalysed by dTDP-4-dehydrorhamnose 3,5-epimerase: rfbC (PO860_21510).
UDP-glucuronate <=> UDP-D-galacturonate (R01385, EC 5.1.3.6). Catalysed by UDP-glucuronate 4-epimerase: PO860_02095, PO860_15480.
UDP-glucose <=> UDP-alpha-D-galactose (R00291, EC 5.1.3.2). Catalysed by UDP-glucose 4-epimerase: galE (PO860_01175), galE (PO860_19905).
D-Glucose 1-phosphate => ADP-glucose. ATP + D-Glucose 1-phosphate <=> Diphosphate + ADP-glucose (R00948, EC 2.7.7.27). Catalysed by glucose-1-phosphate adenylyltransferase: glgC (PO860_17340).
alpha-D-Glucose 6-phosphate <=> D-Fructose 6-phosphate (R13199, EC 5.3.1.9). Catalysed by glucose-6-phosphate isomerase: pgi (PO860_00675).
UDP-glucose => UDP-6-sulfoquinovose. UDP-glucose + Sulfite <=> UDP-6-sulfoquinovose + H2O (R05775, EC 3.13.1.1). Catalysed by UDP-sulfoquinovose synthase: PO860_16620.
N-Acetyl-D-glucosamine => N-Acetyl-alpha-D-glucosamine 1-phosphate. N-Acetyl-D-glucosamine + ATP <=> N-Acetyl-alpha-D-glucosamine 1-phosphate + ADP (R08968, EC 2.7.1.162, 2.7.1.-). Catalysed by N-acetylmuramate 1-kinase: tsaE.
D-Fructose => D-Fructose 6-phosphate. ATP + D-Fructose <=> ADP + D-Fructose 6-phosphate (R00760, EC 2.7.1.4). Catalysed by fructokinase: PO860_00665.

This pathway is Biosynthesis of nucleotide sugars - Rhizobium binxianense.
KEGG pathway rbin01250
Class: Pathway map

[Modules complete in this genome]
UDP-Glc biosynthesis, Glc => UDP-Glc (M00549)
UDP-GlcNAc biosynthesis, prokaryotes, Fru-6P => UDP-GlcNAc (M00909)
UDP-MurNAc biosynthesis, Fru-6P => UDP-MurNAc (M00995)
GDP-L-Fuc biosynthesis, GDP-Man => GDP-L-Fuc (M01016)
UDP-Xyl/L-Ara biosynthesis, UDP-Glc => UDP-Xyl => UDP-L-Ala (M00997)
UDP-GlcA/GalA biosynthesis, UDP-Glc => UDP-GlcA => UDP-GalA (M00999)
UDP-QuiNAc biosynthesis, UDP-GlcNAc => UDP-QuiNAc (M01009)
